One subsystem of Generated by homology with MetaCyc database (JunGeng/Microbiota-D3), a genome-scale metabolic model of Streptococcus vestibularis ATCC 49124: 3 reactions and 5 genes.

1. pyruvate:pyruvate acetaldehydetransferase (decarboxylating);alpha-acetolactate synthase;(S)-2-acetolactate synthase, EC 2.2.1.6
   H+ + 2 pyruvate → (S)-2-acetolactate + CO2  (system)
   Genes: WP_003092011.1 or WP_003095869.1 or WP_003097242.1
   Rhea 20504, 25249; KEGG R00226

2. (R)-2,3-dihydroxy-3-methylbutanoate isomeroreductase;(2R)-2,3-dihydroxy-3-methylbutanoate:NADP+ oxidoreductase (isomerizing), EC 1.1.1.86
   (S)-2-acetolactate + NADPH + H+ → (2R)-2,3-dihydroxy-3-methylbutanoate + NADP+  (system)
   Genes: ilvC [WP_002887024.1]
   Rhea 22071; KEGG R04439

3. 2,3-dihydroxy-isovalerate dehydratase;(R)-2,3-dihydroxy-3-methylbutanoate dehydratase, EC 4.2.1.9
   (2R)-2,3-dihydroxy-3-methylbutanoate → 3-methyl-2-oxobutanoate + H2O  (system)
   Genes: WP_037598594.1
   Rhea 24810; KEGG R04441

Genes: WP_037598594.1, WP_003092011.1, WP_003095869.1, WP_003097242.1, ilvC

Subsystem: L-valine biosynthesis